Pathway: Riboflavin metabolism - Marinobacter sp. NP-4(2019)
KEGG pathway manp00740
Organism: Marinobacter sp. NP-4(2019) (Prokaryotes > Bacteria > other Gammaproteobacteria > Marinobacter)
Projected from a reference pathway through KEGG orthologs, so not all of it need apply to this organism.
Class: Metabolism > Metabolism of cofactors and vitamins

Riboflavin biosynthesis, plants and bacteria, GTP => riboflavin/FMN/FAD (module M00125, partly present)
1. GTP => 2,5-Diamino-6-(5-phospho-D-ribosylamino)pyrimidin-4(3H)-one. GTP + 4 H2O <=> Formate + 2,5-Diamino-6-(5-phospho-D-ribosylamino)pyrimidin-4(3H)-one + 2 Orthophosphate (R00425, EC 3.5.4.25). Catalysed by GTP cyclohydrolase II: ribA (EHN06_04970); 3,4-dihydroxy 2-butanone 4-phosphate synthase / GTP cyclohydrolase II: ribB (EHN06_04495).
2. 2,5-Diamino-6-(5-phospho-D-ribosylamino)pyrimidin-4(3H)-one => 5-Amino-6-(5'-phosphoribosylamino)uracil. 2,5-Diamino-6-(5-phospho-D-ribosylamino)pyrimidin-4(3H)-one + H2O <=> 5-Amino-6-(5'-phosphoribosylamino)uracil + Ammonia (R03459, EC 3.5.4.26). Catalysed by diaminohydroxyphosphoribosylaminopyrimidine deaminase / 5-amino-6-(5-phosphoribosylamino)uracil reductase: ribD (EHN06_04490).
3. 5-Amino-6-(5'-phosphoribosylamino)uracil => 5-Amino-6-(5'-phospho-D-ribitylamino)uracil. 5-Amino-6-(5'-phospho-D-ribitylamino)uracil + NADP+ <=> 5-Amino-6-(5'-phosphoribosylamino)uracil + NADPH + H+ (R03458, EC 1.1.1.193). Catalysed by diaminohydroxyphosphoribosylaminopyrimidine deaminase / 5-amino-6-(5-phosphoribosylamino)uracil reductase: ribD.
4. 5-Amino-6-(5'-phospho-D-ribitylamino)uracil => 5-Amino-6-(1-D-ribitylamino)uracil. Reaction R07280. No gene is listed for this step.
5. New starting compound: D-Ribulose 5-phosphate => L-3,4-Dihydroxybutan-2-one 4-phosphate. D-Ribulose 5-phosphate <=> L-3,4-Dihydroxybutan-2-one 4-phosphate + Formate (R07281, EC 4.1.99.12). Catalysed by 3,4-dihydroxy 2-butanone 4-phosphate synthase / GTP cyclohydrolase II: ribB.
6. 5-Amino-6-(1-D-ribitylamino)uracil + L-3,4-Dihydroxybutan-2-one 4-phosphate => 6,7-Dimethyl-8-(D-ribityl)lumazine. 5-Amino-6-(1-D-ribitylamino)uracil + L-3,4-Dihydroxybutan-2-one 4-phosphate <=> 6,7-Dimethyl-8-(D-ribityl)lumazine + 2 H2O + Orthophosphate (R04457, EC 2.5.1.78). Catalysed by 6,7-dimethyl-8-ribityllumazine synthase: EHN06_04500.
7. 6,7-Dimethyl-8-(D-ribityl)lumazine => Riboflavin. 2 6,7-Dimethyl-8-(D-ribityl)lumazine <=> Riboflavin + 5-Amino-6-(1-D-ribitylamino)uracil (R00066, EC 2.5.1.9). Catalysed by riboflavin synthase: EHN06_13010.
8. Riboflavin => FMN. ATP + Riboflavin <=> ADP + FMN (R00549, EC 2.7.1.26). Catalysed by riboflavin kinase / FMN adenylyltransferase: EHN06_04580.
9. FMN => FAD. ATP + FMN <=> Diphosphate + FAD (R00161, EC 2.7.7.2). Catalysed by riboflavin kinase / FMN adenylyltransferase: EHN06_04580.

Further reactions
* Reduced FMN => Dimethylbenzimidazole. Reduced FMN + Oxygen <=> Dimethylbenzimidazole + D-Erythrose 4-phosphate + H2O (R09083, EC 1.13.11.79). Catalysed by 5,6-dimethylbenzimidazole synthase: bluB (EHN06_01700).
* Dimethylallyl phosphate + Reduced FMN => Prenylated FMNH2. Dimethylallyl phosphate + Reduced FMN <=> Prenylated FMNH2 + Orthophosphate (R11225, EC 2.5.1.129). Catalysed by flavin prenyltransferase: EHN06_05170.
* FMN => Reduced FMN. Reduced FMN + NADP+ <=> FMN + NADPH + H+ (R05706, EC 1.5.1.38). Catalysed by FMN reductase (NADPH): EHN06_19280.
* Dimethylallyl diphosphate => Dimethylallyl phosphate. Dimethylallyl diphosphate + H2O <=> Dimethylallyl phosphate + Orthophosphate (R12896, EC 3.6.1.-). Catalysed by ADP-ribose diphosphatase: EHN06_04290.

Compounds on the reference map, across all species
FAD; GTP; FMN; D-Ribulose 5-phosphate; Dimethylallyl diphosphate; Riboflavin; Ribitol; Reduced riboflavin; 5-Amino-6-(5'-phosphoribosylamino)uracil; 2,5-Diamino-6-(5-phospho-D-ribosylamino)pyrimidin-4(3H)-one; FADH2; Prenol; Lumichrome; Reduced FMN; Dimethylbenzimidazole; 6,7-Dimethyl-8-(D-ribityl)lumazine; 5-Amino-6-(5'-phospho-D-ribitylamino)uracil; 5-Amino-6-(1-D-ribitylamino)uracil; 7-Hydroxy-6-methyl-8-ribityllumazine; L-3,4-Dihydroxybutan-2-one 4-phosphate; 2-Amino-5-formylamino-6-(5-phospho-D-ribosylamino)pyrimidin-4(3H)-one; 2,5-Diamino-6-(5-phospho-D-ribitylamino)pyrimidin-4(3H)-one; Dimethylallyl phosphate; Prenylated FMNH2

Related pathways
* Pentose phosphate pathway; Pentose and glucuronate interconversions; Purine metabolism; Porphyrin metabolism; Terpenoid backbone biosynthesis
